beta-Alanine metabolism in Clostridiales genomosp. BVAB3 (strain UPII9-5)
Subsystem of Path2Models BMID000000141527, a genome-scale metabolic model of Clostridiales genomosp. BVAB3 (strain UPII9-5). It holds 1 reaction and 1 gene.
The model assigns no subsystems; reactions are grouped by the KEGG pathway of their KEGG reaction, so a group may be only a fragment of its pathway. Arrows are two-way because the pipeline did not curate directions.

- H(+) + 5'-S-methyl-5'-thioadenosine + spermine(4+) <=> spermidine(3+) + S-adenosylmethioninaminium in the intracellular. S-adenosylmethioninamine:spermidine 3-aminopropyltransferase (EC 2.5.1.16, 2.5.1.22), encoded by HMPREF0868_0007.